Generated by homology with MetaCyc database (JunGeng/Microbiota-D3): UDP-N-acetyl-D-glucosamine biosynthesis I
Organism: Fusobacterium mortiferum ATCC 9817
5 reactions and 4 genes.

reaction | equation | compartment | EC | gene rule | PMID
phosphohexose isomerase;phosphoglucose isomerase;glucose-6-phosphate isomerase;Glucose-6-phosphate isomerase;glucose 6-phosphate isomerase | D-glucose-6-phosphate <-> beta-D-fructofuranose 6-phosphate | system | 5.3.1.9 | C4N19_RS02785 [WP_005885986.1] | -
glutamine:fructose-6-phosphate amidotransferase;D-glucosamine-6-phosphate synthase;glutaminemdashfructose-6-phosphate transaminase;glucosamine:fructose-6-phosphate aminotransferase;L-glutaminemdashD-fructose-6-phosphate aminotransferase;glucosamine-fructose-6-phosphate aminotransferase | beta-D-fructofuranose 6-phosphate + L-glutamine <-> D-Glucosamine phosphate + L-glutamate | system | 2.6.1.16 | glmS [WP_005884339.1] | -
phosphoglucosamine mutase | D-Glucosamine phosphate <-> alpha-D-glucosamine 1-phosphate | system | 5.4.2.10 | glmM [WP_005882849.1] | -
glucosamine-1-phosphate N-acetyltransferase;glucosamine-1-phosphate acetyltransferase | acetyl-CoA + alpha-D-glucosamine 1-phosphate -> CoA + N-acetyl-alpha-D-glucosamine 1-phosphate + H+ | system | 2.3.1.157 | glmU [WP_005883434.1] | -
UDP-N-acetylglucosamine pyrophosphorylase;N-acetylglucosamine-1-phosphate uridylyltransferase;N-acetylglucosamine-1-phosphate uridyltransferase;UDP-N-acetylglucosamine diphosphorylase | N-acetyl-alpha-D-glucosamine 1-phosphate + H+ + UTP -> diphosphate + UDP-N-acetyl-alpha-D-glucosamine | system | 2.7.7.23 | glmU [WP_005883434.1] | -

Genes: glmS, glmM, glmU, C4N19_RS02785